SRR22360828_bin.6 (ParkinsonLab/Chicken_microbiome): superoxide radicals degradation
Organism: an organism or community that the file does not name
4 reactions and 2 genes.

reaction | equation | compartment | EC | gene rule | PMID
rxn00006_c0: hydrogen-peroxide:hydrogen-peroxide oxidoreductase | 2 H2O2 => 2 H2O + O2 | cytosol | 1.11.1.6, 1.11.1.21 | k141_45834_79_1506 | -
rxn00427_c0: methanol:hydrogen-peroxide oxidoreductase | H2O2 + Methanol => 2 H2O + Formaldehyde | cytosol | 1.11.1.6, 1.11.1.21 | k141_45834_79_1506 | -
rxn11962_c0: Hydorogen-peroxide:hydrogen-peroxide oxidoreductase | 4 O2 + 2 3-Hydroxyanthranilate => 2 H+ + 2 H2O2 + 2 O2- + Cinnavalininate | cytosol | 1.11.1.6, 1.11.1.21 | k141_45834_79_1506 | -
rxn00206_c0: Superoxide:superoxide oxidoreductase | 2 H+ + 2 O2- => H2O2 + O2 | cytosol | 1.15.1.1 | k141_21716_187_783 | -